Organism: Rattus norvegicus
Category: Metabolic

Description:
A triglyceride (TG, triacylglycerol, TAG, or triacylglyceride) is an ester derived from glycerol and three fatty acids. Triglycerides are the main constituents of body fat in humans and other animals, as well as vegetable fat. They are also present in the blood to enable the bidirectional transference of adipose fat and blood glucose from the liver, and are a major component of human skin oils (Wikipedia). De novo biosynthesis of triglycerides is also known as the phosphatidic acid pathway, and it is mainly associated with the liver and adipose tissue. All membrane-localized enzymes are coloured dark green in the image. First, dihydroxyacetone phosphate (or glycerone phosphate) from glycolysis is used by the cytosolic enzyme glycerol-3-phosphate dehydrogenase [NAD(+)] to synthesize sn-glycerol 3-phosphate. Second, the mitochondrial outer membrane enzyme glycerol-3-phosphate acyltransferase esterifies an acyl-group to the sn-1 position of sn-glycerol 3-phosphate to form 1-acyl-sn-glycerol 3-phosphate (lysophosphatidic acid or LPA). The next three steps are localized to the endoplasmic reticulum membrane. The enzyme 1-acyl-sn-glycerol-3-phosphate acyltransferase converts LPA into phosphatidic acid (1,2-diacyl-sn-glycerol 3-phosphate) by esterifying an acyl-group to the sn-2 position of the glycerol backbone. Next, magnesium-dependent phosphatidate phosphatase catalyzes the conversion of phosphatidic acid into diacylglycerol. Last, the enzyme diacylglycerol O-acyltransferase synthesizes triacylglycerol from diacylglycerol and a fatty acyl-CoA.

Proteins:
Glycerol-3-phosphate dehydrogenase [NAD(+)] (Gpd1l, D3ZAP9); Glycerol-3-phosphate acyltransferase 2, mitochondrial (Gpat2, D3ZI76); 1-acylglycerol-3-phosphate O-acyltransferase 1; Lipin 2; Diacylglycerol O-acyltransferase 1 (Dgat1, Q9ERM3)

Metabolites:
Anteisopentacosanoyl-CoA; Coenzyme A; DG(a-25:0/i-12:0/0:0); Dihydroxyacetone phosphate; Glycerol 3-phosphate; Hydrogen Ion; Isododecanoyl-CoA; Isononadecanoyl-CoA; LPA(a-25:0/0:0); NAD; NADH; PA(a-25:0/i-12:0); Phosphate; TG(a-25:0/i-12:0/i-19:0); Water

Steps:
1. NADH + Dihydroxyacetone phosphate + Hydrogen Ion => NAD + Glycerol 3-phosphate; catalysed by Glycerol-3-phosphate dehydrogenase [NAD(+)], cytoplasmic (Gpd1l)
2. Anteisopentacosanoyl-CoA + Glycerol 3-phosphate => Coenzyme A + LPA(a-25:0/0:0); catalysed by Glycerol-3-phosphate acyltransferase 2, mitochondrial (Gpat2)
3. Transport: LPA(a-25:0/0:0) [Mitochondrial Outer Membrane] => LPA(a-25:0/0:0) [Endoplasmic Reticulum Membrane]
4. LPA(a-25:0/0:0) + Isododecanoyl-CoA => Coenzyme A + PA(a-25:0/i-12:0); catalysed by 1-acylglycerol-3-phosphate O-acyltransferase 1
5. Water + PA(a-25:0/i-12:0) => DG(a-25:0/i-12:0/0:0) + Phosphate; catalysed by Lipin 2
6. DG(a-25:0/i-12:0/0:0) + Isononadecanoyl-CoA => Coenzyme A + TG(a-25:0/i-12:0/i-19:0); catalysed by Diacylglycerol O-acyltransferase (Dgat1)

Linked pathways:
Glycolysis via Dihydroxyacetone phosphate

Pathway: De Novo Triacylglycerol Biosynthesis TG(a-25:0/i-12:0/i-19:0) (SMP0107166, PW108207)